One subsystem of Lactobacillus coryniformis subsp. coryniformis KCTC 3167 = DSM 20001 (Tjmoutinho/Lactobacillus), a genome-scale metabolic model of Loigolactobacillus coryniformis subsp. coryniformis KCTC 3167 = DSM 20001: 4 reactions and 3 genes.
The model file names no subsystems; reactions are grouped by the subsystem or pathway that their identifiers have in BiGG, VMH, KEGG or MetaCyc, so a group may be only a fragment of its pathway.

1. acetaldehyde:NAD+ oxidoreductase (CoA-acetylating), EC 1.2.1.10
   NAD + CoA + Acetaldehyde ⇌ NADH + Acetyl-CoA + H+  (cytosol)
   Genes: 913848_._7_._peg_._1963

2. 2-Hydroxy-6-oxonona-2,4-diene-1,9-dioate succinylhydrolase, EC 3.7.1.-, 3.7.1.14
   H2O + 2-Hydroxy-6-oxonona-2,4-diene-1,9-dioate → Succinate + H+ + Oxopent-4-enoate  (cytosol)
   Genes: 913848_._7_._peg_._889

3. 2-hydroxy-6-ketononotrienedioate hydrolase, EC 3.7.1.-, 3.7.1.14
   H2O + 2-Hydroxy-6-ketononatrienedioate → H+ + Fumarate + Oxopent-4-enoate  (cytosol)
   Genes: 913848_._7_._peg_._889

4. L-Phenylalanine:2-oxoglutarate aminotransferase, EC 2.6.1.1, 2.6.1.5, 2.6.1.57
   2-Oxoglutarate + L-Phenylalanine ⇌ L-Glutamate + Phenylpyruvate  (cytosol)
   Genes: 913848_._7_._peg_._379

Subsystem: Phenylalanine metabolism